1307442.5 (emmamglass/PATHGENN): Valine, leucine and isoleucine degradation
Organism: Fusobacterium hwasookii ChDC F174
10 reactions and 5 genes.
The model file names no subsystems; reactions are grouped by the subsystem or pathway that their identifiers have in BiGG, VMH, KEGG or MetaCyc, so a group may be only a fragment of its pathway.
Identifiers like psyt:DSAG12_01122 are KEGG genes, often of other species, which seem to stand in for this genome's matching genes.

- Isovaleryl-CoA + FAD <-> Dimethylacryloyl-CoA + FADH2 in the cytosol. Isovaleryl-Coa Dehydrogenase (EC 1.3.8.4, 1.3.99.10, 1.3.99.3), encoded by psyt:DSAG12_01122.
- 2-Oxoglutarate + L-Valine <-> L-Glutamate + 3-Methyl-2-oxobutanoate in the cytosol. Valine Transaminase (EC 2.6.1.42, 2.6.1.6), encoded by fhw:RN87_09830.
- L-Isoleucine + 2-Oxoglutarate <-> L-Glutamate + 3MOP in the cytosol. Isoleucine Transaminase (EC 2.6.1.42), encoded by fhw:RN87_09830.
- L-Leucine + 2-Oxoglutarate <-> L-Glutamate + 4MOP in the cytosol. BRANCHED-CHAINAMINOTRANSFERLEU-RXN (EC 2.6.1.42, 2.6.1.6, 2.6.1.67), encoded by fhw:RN87_09830.
- TPP + 4MOP + H+ <-> 3-Methyl-1-hydroxybutyl-TPP + CO2 in the cytosol. 3-methyl-2-oxobutanoate dehydrogenase, 4-Methyl-2-oxopentanoate transforming (EC 1.2.4.4), encoded by sta:STHERM_c19760 or stq:Spith_2022.
- 3MOP + TPP + H+ <-> 2-Methyl-1-hydroxybutyl-TPP + CO2 in the cytosol. 3-methyl-2-oxobutanoate dehydrogenase, 3-Methyl-2-oxopentanoate transforming (EC 1.2.4.4), encoded by sta:STHERM_c19760 or stq:Spith_2022.
- TPP + H+ + 3-Methyl-2-oxobutanoate <-> CO2 + 2-Methyl-1-hydroxypropyl-TPP in the cytosol. 3-methyl-2-oxobutanoate dehydrogenase (EC 1.2.4.4), encoded by sta:STHERM_c19760 or stq:Spith_2022.
- 2-Methyl-1-hydroxypropyl-TPP + Lipoamide <-> TPP + S-(2-Methylpropionyl)-dihydrolipoamide in the cytosol. 3-methyl-2-oxobutanoate dehydrogenase, 2-Methyl-1-hydroxypropyl-ThPP transforming (EC 1.2.4.4), encoded by sta:STHERM_c19760 or stq:Spith_2022.
- 3-Oxo-2-methylpropanoate + H2O + NAD <-> Methylmalonate + NADH + 2 H+ in the cytosol. (S)-Methylmalonate semialdehyde:NAD+ oxidoreductase (EC 1.2.1.3), encoded by fhw:RN87_05310.
- HMG-CoA <-> 3-Methylglutaconyl-CoA + H2O in the cytosol. Methylglutaconyl-Coa Hydratase (EC 4.2.1.18), no gene assigned.

Genes: sta:STHERM_c19760, stq:Spith_2022, psyt:DSAG12_01122, fhw:RN87_09830, fhw:RN87_05310